v4.1.2 (Halion1/dFBA-Y.lipo): Longevity regulating pathway - multiple species
Organism: Yarrowia lipolytica
5 reactions and 7 genes.

1. adenylate cyclase, EC 4.6.1.1
   ATP -> 3',5'-cyclic AMP + diphosphate  (cytoplasm)
   Genes: YALI0B18759g
   KEGG R00089
   Note: Reaction included due to orthology with S. cerevisiae gene, added by getModelFromHomology

2. catalase, EC 1.11.1.6
   2 hydrogen peroxide -> 2 H2O + oxygen  (cytoplasm)
   Genes: YALI0E34265g or YALI0E34749g or YALI0F30987g
   Evidence: PMID 3536508

3. catalase, EC 1.11.1.6
   2 hydrogen peroxide -> 2 H2O + oxygen  (peroxisome)
   Genes: YALI0E34265g or YALI0E34749g or YALI0F30987g
   Evidence: PMID 9931255

4. NAD nucleosidase nuclear, EC 3.5.1.-
   H2O + NAD -> ADP-ribose + H+ + nicotinamide  (nucleus)
   Genes: YALI0C23034g or YALI0F11583g
   Evidence: PMID 17482543
   KEGG R00102
   Note: Reaction included due to orthology and bidirectional BLAST with S. cerevisiae gene, added by getModelFromHomology

5. nicotinamidase, EC 3.5.1.19
   H2O + nicotinamide -> ammonium + nicotinate  (cytoplasm)
   Genes: YALI0A21153g
   Note: Reaction included due to orthology and bidirectional BLAST with S. cerevisiae gene, added by getModelFromHomology

Genes: YALI0B18759g, YALI0E34265g, YALI0E34749g, YALI0F30987g, YALI0C23034g, YALI0F11583g, YALI0A21153g